One subsystem of LF_bin_28_pep (JianfengLiu1/Biohydrogen_GEMs_iMeta), a genome-scale metabolic model of an organism or community that the file does not name: 7 reactions and 1 gene.
The model file names no subsystems; reactions are grouped by the subsystem or pathway that their identifiers have in BiGG, VMH, KEGG or MetaCyc, so a group may be only a fragment of its pathway.

reaction | equation | compartment | EC | gene rule | PMID
Fatty acid  CoA ligase  hexadecanoate | ATP + Coenzyme A + Hexadecanoate (n-C16:0) -> AMP + Palmitoyl-CoA (n-C16:0CoA) + Diphosphate | cytosol | 6.2.1.3 | LF_bin_28_GM001155 | -
Fatty acid  CoA ligase  hexadecenoate | ATP + Coenzyme A + Hexadecenoate (n-C16:1) -> AMP + Hexadecenoyl-CoA (n-C16:1CoA) + Diphosphate | cytosol | - | LF_bin_28_GM001155 | -
Fatty acid  CoA ligase  octadecanoate | ATP + Coenzyme A + Octadecanoate (n-C18:0) -> AMP + Diphosphate + Stearoyl-CoA (n-C18:0CoA) | cytosol | 6.2.1.3 | LF_bin_28_GM001155 | -
Fatty acid  CoA ligase  octadecenoate | ATP + Coenzyme A + Octadecenoate (n-C18:1) -> AMP + Octadecenoyl-CoA (n-C18:1CoA) + Diphosphate | cytosol | - | LF_bin_28_GM001155 | -
Fatty-acid--CoA ligase | ATP + Coenzyme A + Vaccenic acid -> AMP + Diphosphate + Vaccenyl coenzyme A | cytosol | - | LF_bin_28_GM001155 | -
Linoleic acid:CoA ligase (AMP-forming) | ATP + Coenzyme A + Linoleic acid (all cis C18:2) n-6 -> AMP + Linoleic coenzyme A + Diphosphate | cytosol | 6.2.1.3 | LF_bin_28_GM001155 | -
Fatty-acid--CoA ligase (octanoate) | ATP + Coenzyme A + Octanoate (n-C8:0) -> AMP + Octanoyl-CoA (n-C8:0CoA) + Diphosphate | cytosol | 6.2.1.3 | LF_bin_28_GM001155 | -

Subsystem: Fatty acid activation